# Monobactam biosynthesis - Bacillus sp. BS34A
KEGG pathway bacl00261
Organism: Bacillus sp. BS34A (Prokaryotes > Bacteria > Bacilli > Bacillus)
Derived from the reference map by orthology, which does not show that the pathway is active here.
Class: Metabolism > Biosynthesis of other secondary metabolites

[Reactions]
L-4-Hydroxyphenylglycine + L-Arginine + L-Serine => Nocardicin G. 5 ATP + 3 L-4-Hydroxyphenylglycine + L-Arginine + L-Serine + H2O <=> 5 AMP + 5 Diphosphate + Nocardicin G + L-4-Hydroxyphenylglycyl-L-arginine (R10880). Catalysed by MbtH protein: BS34A_34920.
L-Aspartate => 4-Phospho-L-aspartate. ATP + L-Aspartate <=> ADP + 4-Phospho-L-aspartate (R00480, EC 2.7.2.4). Catalysed by aspartate kinase: dapG (BS34A_18440), lysC (BS34A_31060), yclM (BS34A_04370).
Sulfate => Adenylyl sulfate. ATP + Sulfate <=> Diphosphate + Adenylyl sulfate (R00529, EC 2.7.7.4). Catalysed by sulfate adenylyltransferase: sat_2 (BS34A_17280), sat_1 (BS34A_12060).
Pyruvate + L-Aspartate 4-semialdehyde => (2S,4S)-4-Hydroxy-2,3,4,5-tetrahydrodipicolinate. L-Aspartate 4-semialdehyde + Pyruvate <=> (2S,4S)-4-Hydroxy-2,3,4,5-tetrahydrodipicolinate + H2O (R10147, EC 4.3.3.7). Catalysed by 4-hydroxy-tetrahydrodipicolinate synthase: dapA (BS34A_18450).
(2S,4S)-4-Hydroxy-2,3,4,5-tetrahydrodipicolinate => 2,3,4,5-Tetrahydrodipicolinate. 2,3,4,5-Tetrahydrodipicolinate + NAD+ + H2O <=> (2S,4S)-4-Hydroxy-2,3,4,5-tetrahydrodipicolinate + NADH + H+ (R04198, EC 1.17.1.8). Catalysed by 4-hydroxy-tetrahydrodipicolinate reductase: dapB (BS34A_24780).
(2S,4S)-4-Hydroxy-2,3,4,5-tetrahydrodipicolinate => 2,3,4,5-Tetrahydrodipicolinate. 2,3,4,5-Tetrahydrodipicolinate + NADP+ + H2O <=> (2S,4S)-4-Hydroxy-2,3,4,5-tetrahydrodipicolinate + NADPH + H+ (R04199, EC 1.17.1.8). Catalysed by 4-hydroxy-tetrahydrodipicolinate reductase: dapB.

[Other genes on the map]
asd (BS34A_18430): aspartate-semialdehyde dehydrogenase [K00133; EC 1.2.1.11]
